One subsystem of . (ModelSEED/MicrobiomeNotebooks), a genome-scale metabolic model of Alistipes ihumii AP11: 9 reactions and 6 genes.
The model file names no subsystems; reactions are grouped by the subsystem or pathway that their identifiers have in BiGG, VMH, KEGG or MetaCyc, so a group may be only a fragment of its pathway.

1. 3-oxo-pimeloyl-[acp] methyl ester reductase, EC 1.1.1.100
   NADPH + H+ + 3-Ketopimeloyl-ACP-methyl-esters <-> NADP + 3-hydroxypimeloyl-ACP-methyl-esters  (cytosol)
   Genes: BCGFLB_02985 or BCGFLB_02985

2. RXN-11481, EC 4.2.1.59
   3-hydroxypimeloyl-ACP-methyl-esters -> H2O + Enoylpimeloyl-ACP-methyl-esters  (cytosol)
   Genes: BCGFLB_09830

3. RXN-11482, EC 1.3.1.10
   NADPH + H+ + Enoylpimeloyl-ACP-methyl-esters <-> NADP + O-[S-(6-methoxycarbonylhexanoyl)pantetheine-4'-phosphoryl]-L-serine(1-) residue  (cytosol)
   Genes: BCGFLB_09820

4. [c0], EC 2.1.1.197
   S-Adenosyl-L-methionine + Malonyl-acyl-carrierprotein- <-> S-Adenosyl-homocysteine + Malonyl-acp-methyl-ester  (cytosol)
   Genes: BCGFLB_00730

5. 3-oxo-glutaryl-[acp] methyl ester synthase
   Malonyl-acyl-carrierprotein- + Malonyl-acp-methyl-ester <-> CO2 + ACP + 3-Ketoglutaryl-ACP-methyl-ester  (cytosol)
   Genes: BCGFLB_07815

6. 3-oxo-glutaryl-[acp] methyl ester reductase, EC 1.1.1.100
   NADPH + H+ + 3-Ketoglutaryl-ACP-methyl-ester <-> NADP + 3-Hydroxyglutaryl-ACP-methyl-ester  (cytosol)
   Genes: BCGFLB_02985

7. RXN-11477, EC 4.2.1.59
   3-Hydroxyglutaryl-ACP-methyl-ester -> H2O + Enoylglutaryl-ACP-methyl-esters  (cytosol)
   Genes: BCGFLB_09830

8. RXN-11478, EC 1.3.1.10
   NADPH + H+ + Enoylglutaryl-ACP-methyl-esters <-> NADP + Glutaryl-ACP-methyl-esters  (cytosol)
   Genes: BCGFLB_09820

9. biotin synthase, EC 2.8.1.6
   2 S-Adenosyl-L-methionine + L-Cysteine + Dethiobiotin -> L-Alanine + 2 L-Methionine + BIOT + 2 5'-Deoxyadenosine  (cytosol)
   Genes: BCGFLB_03740

Subsystem: biotin biosynthesis I